One subsystem of AGORA2 Enterococcus faecium UC7251, a genome-scale metabolic model of Enterococcus faecium UC7251, version 2.01: 8 reactions and 2 genes.

reaction | equation | compartment | EC | gene rule | PMID
adenosylcobinamide amidohydrolase | adenosyl-cobyric acid + 1-Aminopropan-2-ol <=> Adenosyl cobinamide + H2O | cytosol | 3.5.1.90 | E6A31_RS09305 | -
Adenosyl cobinamide kinase | Adenosyl cobinamide + ATP => Adenosyl cobinamide phosphate + ADP + H+ | cytosol | 2.7.1.156 | L234_RS07235 | -
Adenosyl cobinamide phosphate guanyltransferase | Adenosyl cobinamide phosphate + GTP + H+ => Adenosine-GDP-cobinamide + Diphosphate | cytosol | 2.7.1.156 | - | -
Adenosylcobalamin 5-phosphate synthase | Adenosine-GDP-cobinamide + N1-(alpha-D-ribosyl)-5,6-dimethylbenzimidazole => Adenosylcobalamin + GMP + H+ | cytosol | 3.1.3.73 | - | -
Adenosyl cobinamide kinase (GTP) | Adenosyl cobinamide + GTP => Adenosyl cobinamide phosphate + GDP + H+ | cytosol | 2.7.1.156 | L234_RS07235 | -
Cobinamide adenyltransferase | ATP + Cobinamide + H+ <=> Adenosyl cobinamide + triphosphate(5-) | cytosol | 2.5.1.17 | - | -
Oxygen Independent coproporphyrinogen-III oxidase | 2 S-Adenosyl-L-methionine + Coproporphyrinogen III => 2 CO2 + 2 5-Deoxyadenosine + 2 L-methionine + Protoporphyrinogen IX | cytosol | 1.3.99.22 | - | -
alpha-ribazole 5-phosphate phosphatase | N1-(5-Phospho-alpha-D-ribosyl)-5,6-dimethylbenzimidazole + H2O => phosphate + N1-(alpha-D-ribosyl)-5,6-dimethylbenzimidazole | cytosol | 3.1.3.- | - | -

Subsystem: Vitamin B12 metabolism